Organism: Homo sapiens
Category: Metabolic

## Reactions
1. NADH + Dihydroxyacetone phosphate + Hydrogen Ion => NAD + Glycerol 3-phosphate; catalysed by Glycerol-3-phosphate dehydrogenase [NAD(+)], cytoplasmic (GPD1)
2. Docosanoyl-CoA + Glycerol 3-phosphate => Coenzyme A + LPA(22:0/0:0); catalysed by Glycerol-3-phosphate acyltransferase 1, mitochondrial (GPAM)
3. Anteisoheptadecanoyl-CoA + LPA(22:0/0:0) => Coenzyme A + PA(22:0/a-17:0); catalysed by 1-acyl-sn-glycerol-3-phosphate acyltransferase alpha (AGPAT1)
4. Water + PA(22:0/a-17:0) => DG(22:0/a-17:0/0:0) + Phosphate; catalysed by Phosphatidate phosphatase LPIN1 (LPIN1)
5. Anteisopentadecanoyl-CoA + DG(22:0/a-17:0/0:0) => Coenzyme A + TG(22:0/a-17:0/a-15:0); catalysed by Diacylglycerol O-acyltransferase 1 (DGAT1)

## Linked pathways
Glycolysis via Dihydroxyacetone phosphate

## Proteins
Glycerol-3-phosphate acyltransferase 1, mitochondrial (GPAM, Q9HCL2); Glycerol-3-phosphate dehydrogenase [NAD(+)], cytoplasmic (GPD1, P21695); 1-acyl-sn-glycerol-3-phosphate acyltransferase alpha (AGPAT1, Q99943); Diacylglycerol O-acyltransferase 1 (DGAT1, O75907); Phosphatidate phosphatase LPIN1 (LPIN1, Q14693)

## Metabolites
Anteisoheptadecanoyl-CoA; Anteisopentadecanoyl-CoA; Coenzyme A; DG(22:0/a-17:0/0:0); Dihydroxyacetone phosphate; Docosanoyl-CoA; Glycerol 3-phosphate; Hydrogen Ion; LPA(22:0/0:0); NAD; NADH; PA(22:0/a-17:0); Phosphate; TG(22:0/a-17:0/a-15:0); Water

## Summary
A triglyceride (TG, triacylglycerol, TAG, or triacylglyceride) is an ester derived from glycerol and three fatty acids. Triglycerides are the main constituents of body fat in humans and other animals, as well as vegetable fat. They are also present in the blood to enable the bidirectional transference of adipose fat and blood glucose from the liver, and are a major component of human skin oils. (Wikipedia) De novo biosynthesis of triglycerides is also known as the phosphatidic acid pathway, and it is mainly associated with the liver and adipose tissue. All membrane-localized enzymes are coloured dark green in the image. First, dihydroxyacetone phosphate (or glycerone phosphate) from glycolysis is used by the cytosolic enzyme glycerol-3-phosphate dehydrogenase [NAD(+)] to synthesize sn-glycerol 3-phosphate. Second, the mitochondrial outer membrane enzyme glycerol-3-phosphate acyltransferase esterifies an acyl-group to the sn-1 position of sn-glycerol 3-phosphate to form 1-acyl-sn-glycerol 3-phosphate (lysophosphatidic acid or LPA). The next three steps are localized to the endoplasmic reticulum membrane. The enzyme 1-acyl-sn-glycerol-3-phosphate acyltransferase converts LPA into phosphatidic acid (1,2-diacyl-sn-glycerol 3-phosphate) by esterifying an acyl-group to the sn-2 position of the glycerol backbone. Next, magnesium-dependent phosphatidate phosphatase catalyzes the conversion of phosphatidic acid into diacylglycerol. Last, the enzyme diacylglycerol O-acyltransferase synthesizes triacylglycerol from diacylglycerol and a fatty acyl-CoA.

## References
PMID 18238778, PMID 21873652, PMID 16214399, PMID 8944226, PMID 24549054, PMID 7772607, PMID 14702039, PMID 17974005

Pathway: De Novo Triacylglycerol Biosynthesis TG(22:0/a-17:0/a-15:0) (SMP0036405, PW037307)